AGORA2 Staphylococcus aureus M1466: NAD metabolism
Organism: Staphylococcus aureus M1466
10 reactions and 8 genes.

1. NAD Kinase (NADK), EC 2.7.1.23
   ATP + NAD+ → ADP + H+ + NADP+  (cytosol)
   Genes: I896_RS13075

2. NAD kinase (dTTP) (NADK2), EC 2.7.1.23
   dTTP + NAD+ → dTDP + H+ + NADP+  (cytosol)
   Genes: I896_RS13075

3. Purine-Nucleoside Phosphorylase (PNP), EC 2.4.2.-, 2.4.2.1
   phosphate + N-Ribosylnicotinamide ⇌ H+ + Nicotinamide + alpha-D-Ribose 1-phosphate  (cytosol)
   Genes: I896_RS07210 or I896_RS04615

4. nicotinamidase (NNAM), EC 3.5.1.19
   H2O + Nicotinamide → Nicotinate + Ammonium  (cytosol)
   Genes: I896_RS06235

5. NAPRTase (NAPRT), EC 2.4.2.11
   H+ + Nicotinate + 5-Phospho-alpha-D-ribose 1-diphosphate → Nicotinate D-ribonucleotide + Diphosphate  (cytosol)
   Genes: I896_RS18405

6. Nicotinate-Nucleotide Adenylyltransferase (NNATr), EC 2.7.7.1, 2.7.7.18
   ATP + H+ + Nicotinate D-ribonucleotide → Deamino-NAD+ + Diphosphate  (cytosol)
   Genes: 1303787.3.1634_4.peg

7. NAD synthase (nh3) (NADS1), EC 6.3.1.5, 6.3.5.1
   ATP + Deamino-NAD+ + Ammonium → AMP + H+ + NAD+ + Diphosphate  (cytosol)
   Genes: 1303787.3.1963.peg

8. Nicotinate-nucleotide dimethylbenzimidazole phosphoribosyltransferase (NNDMBRT), EC 2.4.2.21
   5,6-Dimethylbenzimidazole + Nicotinate D-ribonucleotide → N1-(5-Phospho-alpha-D-ribosyl)-5,6-dimethylbenzimidazole + H+ + Nicotinate  (cytosol)

9. nucleotide phosphatase (NP1_r), EC 2.4.2.1
   H+ + Nicotinate + alpha-D-Ribose 1-phosphate ⇌ Nicotinate D-ribonucleoside + phosphate  (cytosol)
   Genes: I896_RS07210 or I896_RS04615

10. Nicotinate D-Ribonucleotide Phosphohydrolase (NT5C), EC 3.1.3.-, 3.1.3.5
   H2O + Nicotinate D-ribonucleotide → Nicotinate D-ribonucleoside + phosphate  (cytosol)
   Genes: I896_RS10145

Genes: I896_RS13075, 1303787.3.1963.peg, I896_RS18405, I896_RS06235, 1303787.3.1634_4.peg, I896_RS07210, I896_RS04615, I896_RS10145